SRR9274808.asm1 (Gibbons-Lab/2021_microbiome_course_data): Nucleotide Metabolism
Organism: an organism or community that the file does not name
11 reactions and 11 genes.
The model file names no subsystems; reactions are grouped by the subsystem or pathway that their identifiers have in BiGG, VMH, KEGG or MetaCyc, so a group may be only a fragment of its pathway.

- AMP + Inorganic triphosphate ⇌ ADP + Diphosphate in the cytosol. Adenylate kinase (Inorganic triphosphate) (EC 2.7.4.3), encoded by k141_44_331. MetaNetX MNXR95451.
- AMP + Inorganic triphosphate ⇌ ADP + Diphosphate in the cytosol. Adenylate kinase (Inorganic triphosphate), encoded by k141_44_331.
- 5-amino-1-(5-phospho-D-ribosyl)imidazole + ATP + Bicarbonate → 5-amino-1-(5-phospho-D-ribosyl)imidazole-4-carboxylate + ADP + H+ + Phosphate in the cytosol. NCAIR synthetase and NCAIR mutase, encoded by k141_44_154 and k141_44_155.
- L-Aspartate + Carbamoyl phosphate → N-Carbamoyl-L-aspartate + H+ + Phosphate in the cytosol. Aspartate carbamoyltransferase, encoded by k141_26_110.
- CMP + H2O + H+ → Ammonium + UMP in the cytosol. CMP deaminase (EC 3.5.4.12), encoded by k141_44_256. MetaNetX MNXR96803.
- ATP + Ammonium + UTP → ADP + CTP + 2 H+ + Phosphate in the cytosol. CTP synthase  NH3 (EC 6.3.4.2), encoded by k141_26_57. Rhea 16597, 16598; KEGG R00571; MetaNetX MNXR96944.
- (S)-Dihydroorotate + NAD+ → H+ + NADH + Orotate in the cytosol. Dihydoorotic acid dehydrogenase NAD, encoded by k141_26_115.
- ATP + L-Glutamate + TRNA (Glu) → AMP + L-Glutamyl-tRNA(Glu) + Diphosphate in the cytosol. Glutamyl-tRNA synthetase, encoded by k141_16_81.
- 5-Methylcytosine + H2O + H+ → Ammonium + Thymine in the cytosol. 5-Methylcytosine aminohydrolase (EC 3.5.4.1), encoded by k141_19_45. Rhea 30759, 30760; KEGG R01411; MetaNetX MNXR101425.
- DTTP + NAD+ ⇌ DTDP + NADP+ + H+ in the cytosol. NAD kinase dTTP, encoded by k141_2_124.
- Cytidine + ITP → CMP + IDP + H+ in the cytosol. ITP cytidine 5'-phosphotransferase, encoded by k141_26_171.